One subsystem of AGORA2 Bacillus atrophaeus ATCC 49822 2, a genome-scale metabolic model of Bacillus atrophaeus ATCC 49822 2, version 2.01: 7 reactions and 7 genes.

1. 5-aminosalicylic acid acetylation
   5-Aminosalicylic Acid (Mesalamine) + Acetyl-CoA -> N-Acetyl-5-Aminosalicylic Acid + CoA  (cytosol)
   Genes: 743711.3.1559_48.peg

2. Glycerone Phosphate Phosphohydrolase (Fostamatinib)
   O2 [extracellular space] + R788 (Fostamatinib) [extracellular space] -> CO2 [extracellular space] + H+ [cytosol] + phosphate [cytosol] + R406 [extracellular space]
   Genes: 743711.3.3328.peg or 743711.3.3659.peg

3. Chloramphenicol Microbiota nitroreduction
   Chloramphenicol + H+ + NADPH <-> H2O + NADP+ + Nitrosochloramphenicol  (cytosol)
   Genes: 743711.3.1366.peg or 743711.3.2900.peg or 743711.3.3683.peg

4. Clonazepam Microbiota nitroreduction
   Clonazepam + 3 H+ + 3 NADPH <-> 7-Aminoclonazepam + 2 H2O + 3 NADP+  (cytosol)
   Genes: 743711.3.1366.peg or 743711.3.2900.peg or 743711.3.3683.peg

5. Cytidine Deaminase (Gemcitabine)
   Gemcitabine + H2O + H+ -> 2,2-Difluorodeoxyuridine + Ammonium  (cytosol)
   Genes: 743711.3.879.peg

6. 5-aminosalicylic acid acetylation
   Acetyl-CoA + Isoniazid <-> N-Acetylisoniazid + CoA  (cytosol)
   Genes: 743711.3.1559_48.peg

7. Nitrazepam Microbiota nitroreduction
   3 H+ + 3 NADPH + Nitrazepam, Benzalin, Neozepam <-> 7-Amino Nitrozepam + 2 H2O + 3 NADP+  (cytosol)
   Genes: 743711.3.1366.peg or 743711.3.2900.peg or 743711.3.3683.peg

Genes: 743711.3.1559_48.peg, 743711.3.3328.peg, 743711.3.3659.peg, 743711.3.1366.peg, 743711.3.2900.peg, 743711.3.3683.peg, 743711.3.879.peg

Subsystem: Drug metabolism